One subsystem of filtered-Reactions.tbl (DriesClose/Validation-PaRMMoSaHN), a genome-scale metabolic model of an organism or community that the file does not name: 6 reactions and 5 genes.

reaction | equation | compartment | EC | gene rule | PMID
5,6-Dihydrouracil:NADP+ oxidoreductase | NADP + Hydrouracil ⇌ H+ + NADPH + Uracil | cytosol | 1.3.1.2 | OCPOBL_03960 or OCPOBL_08385 or OCPOBL_11215 or OCPOBL_18810 | -
5,6-Dihydrothymine:NADP+ oxidoreductase | NADP + Dihydrothymine ⇌ H+ + NADPH + Thymine | cytosol | 1.3.1.2 | OCPOBL_03960 or OCPOBL_08385 or OCPOBL_11215 or OCPOBL_18810 | -
5,6-Dihydrouracil amidohydrolase | H2O + Hydrouracil → H+ + 3-Ureidopropanoate | cytosol | 3.5.2.2 | OCPOBL_28690 | -
5,6-Dihydrothymine amidohydrolase | H2O + Dihydrothymine ⇌ H+ + 3-Ureidoisobutyrate | cytosol | 3.5.2.2 | OCPOBL_28690 | -
5,6-dihydro-5-fluorouracil:NADP+ 5-oxidoreductase | H+ + NADPH + 5-FU ⇌ NADP + 5-Fluorodihydrouracil | cytosol | 1.3.1.2 | OCPOBL_03960 or OCPOBL_08385 or OCPOBL_11215 or OCPOBL_18810 | -
5,6-dihydro-5-fluorouracil amidohydrolase | H2O + 5-Fluorodihydrouracil ⇌ H+ + 2-Fluoro-3-ureidopropionic acid | cytosol | 3.5.2.2 | OCPOBL_28690 | -

Genes: OCPOBL_03960, OCPOBL_08385, OCPOBL_11215, OCPOBL_18810, OCPOBL_28690

Subsystem: uracil degradation I (reductive)